55565.562 (emmamglass/ProbioticsAndWomensHealth), a genome-scale metabolic model of Actinomyces graevenitzii: subsystems with one or two reactions
The model file names no subsystems; reactions are grouped by the subsystem or pathway that their identifiers have in BiGG, VMH, KEGG or MetaCyc, so a group may be only a fragment of its pathway.
The model names genes by KEGG entries, such as noa:BKM31_32915. These are probably homologs, not this organism's own genes.

- H2O + (R)-Prunasin <=> Mandelonitrile + ALPHA-D-GLUCOSE in the cytosol. (R)-Prunasin beta-D-glucohydrolase (EC 3.2.1.118), encoded by noa:BKM31_32915.
- (R)-Prunasin + ALPHA-D-GLUCOSE <=> (R)-Amygdalin + H2O in the cytosol. amygdalin beta-glucosidase (EC 3.2.1.117), encoded by noa:BKM31_32915.
Subsystem: Cyanoamino acid metabolism

- beta-D-Glucosyl-2-coumarinate + H2O <=> beta-D-Glucose + 2-Coumarinate in the cytosol. Beta-D-Glucosyl-2-Coumarinate Glucohydrolase (EC 3.2.1.21), encoded by noa:BKM31_32915.
- 5-Hydroxyferuloyl-CoA + S-Adenosyl-L-methionine <=> Sinapoyl-CoA + S-Adenosyl-homocysteine + H+ in the cytosol. S-Adenosyl-L-Methionine:Caffeoyl-Coa 3-O-Methyltransferase (EC 2.1.1.104), encoded by gtm:GT3921_15995.
Subsystem: Phenylpropanoid biosynthesis

- Acetate + ATP <=> Acetylphosphate + ADP in the cytosol. Acetate Kinase (Ec:2.7.2.1) (EC 2.7.2.15), encoded by ane:AN27039_0217.
- Phosphate + Acetyl-CoA <=> CoA + Acetylphosphate in the cytosol. Acetyl-Coa:Phosphate Acetyltransferase (EC 2.3.1.8), encoded by acto:C3V41_00165.
Subsystem: Taurine and hypotaurine metabolism

- Phosphoenolpyruvate + Glycerone => Glycerone-phosphate + Pyruvate in the cytosol. Phosphoenolpyruvate:glycerone phosphotransferase (EC 2.7.1.121), encoded by rhr:CKA34_20025 or mant:BHD05_11420.
Subsystem: glycerol degradation V

- GDP-mannose + Dolichyl phosphate + H+ <=> Dolichyl phosphate D-mannose + GDP in the cytosol. GDPmannose:dolichyl-phosphate O-beta-D-mannosyltransferase (EC 2.4.1.83), encoded by ard:AXF14_10715 or arr:ARUE_c28260 or mba:Mbar_A1132 or gru:GCWB2_12905 or ldn:H9L06_09465 or hals:D7D81_14135.
Subsystem: N-Glycan biosynthesis

- Acrylamide + H2O => Acrylate + NH3 in the cytosol. Acrylamidase (EC 3.5.1.4), encoded by vei:Veis_0353 or lagg:B0E33_10030.
Subsystem: Styrene degradation

- L-Alanine <=> D-Alanine in the cytosol. ALAR (EC 5.1.1.1), encoded by aos:AXE84_01920 or krh:KRH_06630 or rrs:RoseRS_2559.
- ATP + 2 D-Alanine => Ala-Ala + ADP + Phosphate + H+ in the cytosol. ALAALAr (EC 6.3.2.4), encoded by ahw:NCTC11636_00098 or ard:AXF14_04750.
Subsystem: D-Alanine metabolism

- Molybdopterin + ATP <=> 5'-O-{[({[(5aR,8R,9aR)-2-amino-4-oxo-6-sulfanyl-7-sulfido-3,5,5a,8,9a,10-hexahydro-4H-pyrano[3,2-g]pteridin-8-yl]methoxy}phosphinato)oxy]phosphinato}adenosine + PPi in the cytosol. ATP:molybdopterin adenylyltransferase (EC 2.7.7.75), encoded by acm:AciX9_3605.
- Molybdate + 5'-O-{[({[(5aR,8R,9aR)-2-amino-4-oxo-6-sulfanyl-7-sulfido-3,5,5a,8,9a,10-hexahydro-4H-pyrano[3,2-g]pteridin-8-yl]methoxy}phosphinato)oxy]phosphinato}adenosine + H+ <=> Mo-molybdopterin + H2O + AMP in the cytosol. Adenylyl-Molybdopterin:Molybdate Molybdate Transferase (Amp-Forming) (EC 2.10.1.1), encoded by ahw:NCTC11636_02109 or aai:AARI_04680 or acto:C3V41_05145 or cee:CENDO_03370 or iva:Isova_2221.
Subsystem: molybdenum cofactor biosynthesis

- UDP-N-acetylglucosamine + Undecaprenylphosphate <=> Undecaprenyl diphospho N-acetyl-glucosamine + UMP in the cytosol. Udp-N-Acetyl-D-Glucosamine:Undecaprenyl-Phosphate N-Acetyl-D-Glucosamine Phosphotransferase (EC 2.7.8.33), encoded by asla:NCTC11923_01160 or gur:Gura_3046 or now:GBF35_33210.
Subsystem: enterobacterial common antigen biosynthesis

- Chloral hydrate + NADH + H+ <=> Trichloroethanol + H2O + NAD in the cytosol. Trichloroethanol:NAD+ oxidoreductase (EC 1.1.1.1), encoded by blo:BL1090.
Subsystem: Metabolism of xenobiotics by cytochrome P450

- (2-Naphthyl)methanol + NAD <=> 2-Naphthaldehyde + NADH + H+ in the cytosol. Alcohol:Nad+ Oxidoreductase (EC 1.1.1.1), encoded by blo:BL1090.
- 1-Naphthalenemethanol + NAD <=> 1-Naphthaldehyde + NADH + H+ in the cytosol. 1-Hydroxymethylnaphthalene:Nad+ Oxidoreductase (EC 1.1.1.1), encoded by blo:BL1090.
Subsystem: Naphthalene degradation

- Retinol + NAD <=> Retinal + NADH + H+ in the cytosol. Retinol Dehydrogenase (EC 1.1.1.1, 1.1.1.105), encoded by blo:BL1090.
Subsystem: Retinol metabolism

- 3-Hydroxybutanoyl-CoA <=> H2O + Crotonyl-CoA in the cytosol. Atech2 (EC 4.2.1.119, 4.2.1.17, 4.2.1.55), encoded by dex:HWD60_13890.
Subsystem: unsaturated, even numbered fatty acid beta-oxidation

- 3-Oxostearoyl-CoA + NADPH + H+ <=> 3-Hydroxystearoyl-CoA + NADP in the cytosol. rxn07573 (EC 1.1.1.-), encoded by asla:NCTC11923_01676 or dwd:DSCW_59060.
Subsystem: Biosynthesis of unsaturated fatty acids

- 4-Oxobutanoate + NADPH + H+ <=> 4-Hydroxybutanoate + NADP in the cytosol. 4-hydroxybutanoate:NADP+ oxidoreductase (EC 1.1.1.-, 1.1.1.co, 1.2.1.16), encoded by actc:CHIBA101_0680.
Subsystem: Butanoate metabolism

- Estrone 3-sulfate + H2O => Estrone + Sulfate + H+ in the cytosol. Estrone 3-sulfate sulfohydrolase (EC 3.1.6.1, 3.1.6.2), encoded by vir:X953_15095.
Subsystem: Steroid hormone biosynthesis

- D-fructose-6-phosphate + Glyceraldehyde3-phosphate <=> D-Xylulose5-phosphate + D-Erythrose4-phosphate in the cytosol. Transketolase, Putative (EC 2.2.1.1), encoded by asla:NCTC11923_00051.
- Glycerone-phosphate + D-Erythrose4-phosphate <=> Sedoheptulose 1,7-bisphosphate in the cytosol. Sedoheptulose 1,7-Bisphosphate D-Glyceraldehyde-3-Phosphate-Lyase (EC 4.1.2.-, 4.1.2.13), encoded by cap:CLDAP_34980 or air:NCTC12972_01672.
Subsystem: Carbon fixation in photosynthetic organisms

- Glu-tRNA(Gln) + H2O + ATP + L-Glutamine <=> Gln-tRNA(Gln) + ADP + Phosphate + L-Glutamate + H+ in the cytosol. Glu-Trna(Gln):L-Glutamine Amido-Ligase(Adp-Forming) (EC 6.3.5.7), encoded by actc:CHIBA101_1726 or air:NCTC12972_00396 or avc:NCTC10951_00235.
- Asn-tRNA(Asn) + ADP + Phosphate + L-Glutamate + 2 H+ <=> Asp-tRNA(Asn) + H2O + ATP + L-Glutamine in the cytosol. Asp-tRNA(Asn):L-glutamine amido-ligase (ADP-forming) (EC 6.3.5.6), encoded by actc:CHIBA101_1726 or air:NCTC12972_00396 or avc:NCTC10951_00235.
Subsystem: Aminoacyl-tRNA biosynthesis

- GM2 + H2O <=> N-Acetyl-beta-D-galactosamine + GM3 in the cytosol. N-Acetyl-D-galactosaminyl-(N-acetylneuraminyl)-D-galactosyl-D- glucosylceramide N-acetylhexosaminohydrolase (EC 3.2.1.52), encoded by pac:PPA1820 or stv:V470_10735 or air:NCTC12972_01684.
Subsystem: Glycosphingolipid biosynthesis - ganglio series

- Hexanoyl-CoA + O2 => H2O2 + (2E)-Hexenoyl-CoA in the cytosol. Acyl-Coa Oxidase (EC 1.3.3.6), encoded by fnu:FN1424.
Subsystem: fatty acid beta-oxidation II (peroxisome)

- Aminofructose 6-phosphate + ribose-5-phosphate <=> Iminoerythrose 4-phosphate + Sedoheptulose7-phosphate in the cytosol. 1-deoxy-1-imino-D-erythrose 4-phosphate synthase (EC 2.2.1.1), encoded by asla:NCTC11923_00051.
Subsystem: Biosynthesis of ansamycins

- NAD + CoA + 2-Oxoglutarate <=> Succinyl-CoA + NADH + CO2 in the cytosol. 2-Oxoglutarate dehydrogenase complex (EC 1.2.1.M9, 1.2.4.2, 1.8.1.4), encoded by avc:NCTC10951_01404 or actp:B6G06_03980 or aos:AXE84_10450.
Subsystem: superpathway of cytosolic glycolysis (plants), pyruvate dehydrogenase and TCA cycle

- Itaconate + ATP + CoA <=> Itaconyl-CoA + ADP + Phosphate in the cytosol. Itaconate--CoA ligase (ADP-forming) (EC 6.2.1.5), encoded by ard:AXF14_00930 or ard:AXF14_00935.
Subsystem: C5-Branched dibasic acid metabolism

- 5-Fluoromuconolactone + H2O <=> F- + 2 H+ + Maleylacetate in the cytosol. 5-fluoromuconolactone lactonohydrolase (EC 3.1.1.45), encoded by bop:AXW83_24190.
- 4-Fluoromuconolactone + H2O <=> 2 H+ + F- + Maleylacetate in the cytosol. 4-fluoromuconolactone lactonohydrolase (EC 3.1.1.45), encoded by bop:AXW83_24190.
Subsystem: Fluorobenzoate degradation

- 2-Chloro-5-methyl-cis-dienelactone + H2O <=> 2-Chloro-5-methylmaleylacetate + H+ in the cytosol. Dienelactone Hydrolase (EC 3.1.1.45), encoded by bop:AXW83_24190.
- 3-Chloro-2-methylmaleylacetate + H+ => 3-Chloro-2-methyldienelactone + H2O in the cytosol. Dienelactone Hydrolase (EC 3.1.1.45), encoded by bop:AXW83_24190.
Subsystem: Toluene degradation

- Demethylphosphinothricin + Acetyl-CoA <=> N-Adpt + CoA + H+ in the cytosol. acetyl-CoA:demethylphosphinothricin N-acetyltransferase (EC 2.3.1.-, 2.3.1.183), encoded by pmob:HG718_07830.
Subsystem: Phosphonate and phosphinate metabolism

- 2-Oxepanone + H2O => 6-Hydroxyhexanoate + H+ in the cytosol. epsilon-Caprolactone lactonohydrolase (EC 3.1.1.-, 3.1.1.17), encoded by kphy:AOZ06_24390.
Subsystem: Caprolactam degradation

- kdo2-lipid iva + Dodecanoyl-ACP <=> Lauroyl-KDO2-lipid IV(A) + ACP in the cytosol. LAUROYLACYLTRAN-RXN (EC 2.3.1.-, 2.3.1.241), encoded by puf:UFO1_4228.
Subsystem: Lipopolysaccharide biosynthesis

- NAD + CoA + Pyruvate <=> NADH + CO2 + Acetyl-CoA in the cytosol. Pyruvate Dehydrogenase (EC 1.2.1.-, 1.2.1.M10, 1.2.4.1), encoded by ahw:NCTC11636_00195 or actp:B6G06_03980.
Subsystem: pyruvate fermentation to acetate and lactate I

- dTDP-3-oxo-4,6-dideoxy-D-glucose + L-Glutamate <=> dTDP-3-amino-3,4,6-trideoxy-D-glucose + 2-Oxoglutarate in the cytosol. Dtdp-3-Amino-3,4,6-Trideoxy-D-Glucose:2-Oxoglutarate Aminotransferase (EC 2.6.1.-), encoded by ahg:AHOG_15460.
Subsystem: Polyketide sugar unit biosynthesis

- 3-oxoadipate-enol-lactone + H2O <=> 3-Oxoadipate + H+ in the cytosol. 4-Carboxymethylbut-3-en-4-olide enol-lactonohydrolase (EC 3.1.1.24), encoded by lmoi:VV02_10865.
- O2 + Catechol => 2-Hydroxymuconic semialdehyde + H+ in the cytosol. Catechol:oxygen 2,3-oxidoreductase(decyclizing) (EC 1.13.11.2), no gene assigned.
Subsystem: Benzoate degradation

- (R)-3-Hydroxybutanoate + NAD <=> Acetoacetate + NADH + H+ in the cytosol. 3-Hydroxybutanoate:Nad+ Oxidoreductase, Glyoxysome (EC 1.1.1.30), encoded by salk:FBQ74_10975.
Subsystem: Synthesis and degradation of ketone bodies

- O-Acetyl-L-serine + Selenide <=> Acetate + Selenocysteine in the cytosol. O3-Acetyl-L-serine acetate-lyase (adding hydrogen sulfide) (EC 2.5.1.47), encoded by ard:AXF14_08365.
Subsystem: superpathway of seleno-compound metabolism

- Apoprotein + Octanoyl-ACP <=> Protein N6-(octanoyl)lysine + H+ + ACP in the cytosol. octanoyl-[acp]:protein N6-octanoyltransferase (EC 2.3.1.181), encoded by aos:AXE84_10425.
Subsystem: Lipoic acid metabolism

- 4-Hydroxyphenylacetate + H2O <=> Acetate + Quinol in the cytosol. aryl-ester hydrolase (EC 3.1.1.-, 3.1.1.2), no gene assigned.
Subsystem: Bisphenol degradation

- H2O + ATP + 7 H+ + N2 + 6 Reduced-flavodoxins <=> ADP + Phosphate + 2 NH3 + 6 Oxidized-flavodoxins in the cytosol. Reduced Flavodoxin:Dinitrogen Oxidoreductase (Atp-Hydrolysing) (EC 1.19.6.1), no gene assigned.
Subsystem: nitrogen fixation II (flavodoxin)

- 16 Oxidized-ferredoxins + (2S)-2,3-bis{[(3R,7R,11R)-3,7,11,15-tetramethylhexadecyl]oxy}propyl phosphate <=> 2,3-Bis-O-(geranylgeranyl)glycerol 1-phosphate + 16 Reduced-ferredoxins + 16 H+ in the cytosol. rxn45744_c, no gene assigned.
- 8 NAD(P)+ + (2S)-2,3-bis{[(3R,7R,11R)-3,7,11,15-tetramethylhexadecyl]oxy}propyl phosphate <=> 8 NADH-P-OR-NOP + 8 H+ + 2,3-Bis-O-(geranylgeranyl)glycerol 1-phosphate in the cytosol. rxn46348_c (EC 1.3.1.101), no gene assigned.
Subsystem: archaetidylserine and archaetidylethanolamine biosynthesis

- 2 Fe2+ [extracellular] <=> 2 Fe2+ [cytosol]. RXN-9458.ce, no gene assigned.
Subsystem: iron reduction and absorption

- Isobutyryl-CoA + 3 H2O + H+ + 2 Malonyl-acyl-carrierprotein- <=> (E)-8-methyl-6-nonenoate + 4 O2 + CoA + 2 ACP in the cytosol. RXN-8926, no gene assigned.
- 9 NADPH + 8 H+ + Isobutyryl-CoA + 2 Malonyl-acyl-carrierprotein- <=> 5 H2O + 9 NADP + CoA + 2 ACP + (E)-8-methyl-6-nonenoate in the cytosol. rxn41088_c, no gene assigned.
Subsystem: capsaicin biosynthesis

- H+ + 5-phosphomevalonate => Isopentenyl phosphate + H2O + CO2 in the cytosol. phosphomevalonate decarboxylase, no gene assigned.
Subsystem: mevalonate pathway II (archaea)

- p-Aminophenol + H2O + H+ <=> NH3 + Quinol in the cytosol. benzene-1,4-diol synthase (EC 3.5.4.-), no gene assigned.
Subsystem: 4-aminophenol degradation

- Allysine + H2O + NAD(P)+ <=> 2 H+ + L-2-Aminoadipate + NADH-P-OR-NOP in the cytosol. L-Alpha-Aminoadipate Delta-Semialdehyde:Nad+ Oxidoreductase (EC 1.2.1.31), no gene assigned.
Subsystem: L-lysine degradation XI (mammalian)

- Decanoate + ATP + ACP <=> PPi + AMP + H+ + Decanoyl-ACP in the cytosol. acyl-[acyl-carrier-protein] synthetase  (n-C10:0) (EC 6.2.1.20), no gene assigned.
Subsystem: 9-decynoate biosynthesis

- O2 + 3 H+ + Anthranilate + NADH-P-OR-NOP <=> Catechol + CO2 + NH3 + NAD(P)+ in the cytosol. Anthranilate Hydroxylase (EC 1.14.12.1), no gene assigned.
Subsystem: indole-3-acetate degradation

- 2 NO <=> O2 + N2 in the cytosol. R09996, no gene assigned.
Subsystem: nitrite-dependent anaerobic methane oxidation

- NAD + CoA + 4MOP <=> NADH + CO2 + Isovaleryl-CoA in the cytosol. 2Keto-4Methyl-Pentanoate-Dehydrog-Rxn.M (EC 1.2.1.25), no gene assigned.
Subsystem: L-leucine degradation I

- (2Z,4E)-2-hydroxyhexa-2,4-dienedioate <=> (3E)-2-oxohex-3-enedioate in the cytosol. RXN-13120, no gene assigned.
Subsystem: orthanilate degradation

- H2O + NAD + L-Lysine <=> Allysine + NADH + NH3 + H+ in the cytosol. L-Lysine:NAD+ 6-oxidoreductase (deaminating) (EC 1.4.1.18), no gene assigned.
Subsystem: Tropane, piperidine and pyridine alkaloid biosynthesis

- Undecaprenyl diphospho N-acetyl-glucosamine + UDP-N-acetyl-D-mannosamine <=> N-Acetyl-beta-D-mannosaminyl-1,4-N-acetyl-D- glucosaminyldiphosphoundecaprenol + UDP in the cytosol. Udp-N-Acetyl-D-Mannosamine:N-Acetyl-Beta-D-Glucosaminyldiphosphoundecaprenol Beta-1,4-N-Acetylmannosaminyltransferase (EC 2.4.1.187), no gene assigned.
Subsystem: poly(ribitol phosphate) wall teichoic acid biosynthesis I (B. subtilis)

- Nitrite [extracellular] + Nitrate [extracellular] <=> Nitrite [cytosol] + Nitrate [cytosol]. Trans-Rxn0-239.Cp, no gene assigned.
Subsystem: nitrate reduction I (denitrification)

- NAD + 2-Oxoadipate <=> NADH + H+ + (3E)-2-oxohex-3-enedioate in the cytosol. rxn44063_c, no gene assigned.
Subsystem: 2-amino-3-carboxymuconate semialdehyde degradation to glutaryl-CoA

- Pyruvate + L-Aspartate4-semialdehyde => Dihydrodipicolinate + 2 H2O + H+ in the cytosol. L-Aspartate-4-Semialdehyde Hydro-Lyase (Adding Pyruvate And Cyclizing) (EC 4.2.1.52), no gene assigned.
Subsystem: L-lysine biosynthesis I

- Isopentenyldiphosphate + Farnesyldiphosphate => trans,trans,cis-Geranylgeranyl diphosphate + PPi + H+ in the cytosol. Farnesyl Diphosphate:Isopentenyl Diphosphate Farnesyl Cistransferase (EC 2.5.1.-), no gene assigned.
Subsystem: rubber biosynthesis

- H2O + Geranyldiphosphate <=> Fenchyl alcohol + PPi + H+ in the cytosol. Geranyl-Diphosphate Diphosphate-Lyase [Cyclizing, (-)-Endo-Fenchol-Forming] (EC 4.2.3.10), no gene assigned.
Subsystem: Monoterpenoid biosynthesis

- H2O + NAD + 2-Hydroxymuconic semialdehyde <=> NADH + 2 H+ + (2Z,4E)-2-hydroxyhexa-2,4-dienedioate in the cytosol. rxn40789_c (EC 1.2.1.85), no gene assigned.
Subsystem: toluene degradation IV (aerobic) (via catechol)

- NAD + CoA + 3-Methyl-2-oxobutanoate <=> NADH + CO2 + Isobutyryl-CoA in the cytosol. 3-Methyl-2-Oxobutanoate:Nad+ Oxidoreductase (Coa-Mehtylpropanoylating) (EC 1.2.1.25), no gene assigned.
Subsystem: L-valine degradation I